Nicotinate and nicotinamide metabolism in Cereibacter sphaeroides
Subsystem of all_models_refined (auz107/DS_Lab), a genome-scale metabolic model of Cereibacter sphaeroides. It holds 16 reactions.

1. NUDIX hydrolase
   H2O + NAD -> AMP + 2 H + NicotinamideD-ribonucleotide

2. 5-nucleotidase
   H2O + NicotinamideD-ribonucleotide -> Orthophosphate + N-Ribosylnicotinamide

3. purine nucleoside phosphorylase
   Orthophosphate + N-Ribosylnicotinamide -> H + Nicotinamide + alpha-D-Ribose1-phosphate

4. nucleoside hydrolase
   H2O + N-Ribosylnicotinamide <-> H + D-Ribose + Nicotinamide

5. pyrazinamidase/nicotinamidase
   H2O + Nicotinamide -> NH3 + Nicotinate

6. nicotinate phosphoribosyltransferase
   Diphosphate + NicotinateD-ribonucleotide <-> H + 5-Phospho-alpha-D-ribose1-diphosphate + Nicotinate

7. quinolinate phosphoribosyl transferase
   CO2 + Diphosphate + NicotinateD-ribonucleotide <-> 2 H + 5-Phospho-alpha-D-ribose1-diphosphate + Pyridine-2,3-dicarboxylate

8. nicotinic acid mononucleotide adenylyltransferase
   ATP + H + NicotinamideD-ribonucleotide <-> NAD + Diphosphate

9. NAD(P) transhydrogenase subunit alpha
   NAD + NADPH + 2 H[p] -> NADH + NADP + 2 H

10. inorganic polyphosphate/ATP-NAD kinase
   ATP + NAD <-> NADP + ADP + H

11. L-aspartate oxidase
   Oxygen + L-Aspartate -> H2O2 + H + Iminoaspartate

12. 5-nucleotidase
   H2O + NicotinateD-ribonucleotide -> Orthophosphate + NicotinateD-ribonucleoside

13. purine nucleoside phosphorylase
   Orthophosphate + NicotinateD-ribonucleoside -> H + Nicotinate + alpha-D-Ribose1-phosphate

14. nicotinic acid mononucleotide adenylyltransferase
   ATP + H + NicotinateD-ribonucleotide <-> Diphosphate + Deamino-NAD

15. NAD synthetase
   ATP + NH3 + Deamino-NAD -> NAD + Diphosphate + AMP + H

16. RXN0491
   H2O + Deamino-NAD -> AMP + 2 H + NicotinateD-ribonucleotide